# Tryptophan metabolism - Streptococcus sp. KHUD_015
KEGG pathway stku00380
Organism: Streptococcus sp. KHUD_015
Projected from a reference pathway through KEGG orthologs, so not all of it need apply to this organism.
Only part of this genome's gene assignments is listed here.
Class: Metabolism > Amino acid metabolism

## Reactions
2-Oxoadipate => Glutaryl-CoA. 2-Oxoadipate + CoA + NAD+ <=> Glutaryl-CoA + CO2 + NADH + H+ (R01933, EC 1.2.1.-). Catalysed by dihydrolipoyl dehydrogenase: lpdA (ACORHU_04545).
